One subsystem of 1975706.0 (lanl/friendlyNets), a genome-scale metabolic model of Streptococcus sp. FDAARGOS_256: 59 reactions and 33 genes.
The model file names no subsystems; reactions are grouped by the subsystem or pathway that their identifiers have in BiGG, VMH, KEGG or MetaCyc, so a group may be only a fragment of its pathway.

1. ATP:CMP phosphotransferase, EC 2.7.4.14, 2.7.4.25
   ATP + CMP + H+ <=> ADP + CDP  (cytosol)
   Genes: WP_084881698.1

2. 2'-Deoxycytidine diphosphate:oxidized-thioredoxin 2'-oxidoreductase, EC 1.17.4.1
   CDP + trdrd => H2O + dCDP + trdox  (cytosol)
   Genes: WP_000451372.1 and WP_095726318.1 and WP_095726055.1

3. ATP:dCDP phosphotransferase, EC 2.7.4.6
   dCDP + ATP <=> dCTP + ADP  (cytosol)
   Genes: WP_049520826.1

4. dCTP:cytidine 5'-phosphotransferase, EC 2.7.1.48
   Cytidine + dCTP <=> CMP + H+ + dCDP  (cytosol)
   Genes: WP_049518807.1

5. ATP:dCMP phosphotransferase, EC 2.7.4.14, 2.7.4.25
   dCMP + ATP + H+ <=> ADP + dCDP  (cytosol)
   Genes: WP_084881698.1

6. dCTP:uridine 5'-phosphotransferase, EC 2.7.1.48
   Uridine + dCTP <=> H+ + UMP + dCDP  (cytosol)
   Genes: WP_049518807.1

7. dATP:uridine 5'-phosphotransferase, EC 2.7.1.48
   dATP + Uridine <=> dADP + H+ + UMP  (cytosol)
   Genes: WP_049518807.1

8. Uridine 5'-monophosphate phosphohydrolase, EC 3.1.3.5
   H2O + UMP => Phosphate + Uridine  (cytosol)
   Genes: WP_095726347.1

9. dTTP:uridine 5'-phosphotransferase, EC 2.7.1.48
   Uridine + TTP => H+ + UMP + dTDP  (cytosol)
   Genes: WP_049518807.1

10. dGTP:uridine 5'-phosphotransferase, EC 2.7.1.48
   dGTP + Uridine <=> H+ + UMP + dGDP  (cytosol)
   Genes: WP_049518807.1

11. ATP:UMP phosphotransferase, EC 2.7.4.14, 2.7.4.22, 2.7.4.4
   ATP + H+ + UMP <=> ADP + UDP  (cytosol)
   Genes: WP_000002996.1

12. dUTP:uridine 5'-phosphotransferase, EC 2.7.1.48
   Uridine + dUTP <=> H+ + UMP + dUDP  (cytosol)
   Genes: WP_049518807.1

13. ITP:uridine 5'-phosphotransferase, EC 2.7.1.48
   ITP + Uridine <=> H+ + IDP + UMP  (cytosol)
   Genes: WP_049518807.1

14. ITP:cytidine 5'-phosphotransferase, EC 2.7.1.48
   ITP + Cytidine <=> IDP + CMP + H+  (cytosol)
   Genes: WP_049518807.1

15. dUTP:cytidine 5'-phosphotransferase, EC 2.7.1.48
   dUTP + Cytidine <=> dUDP + CMP + H+  (cytosol)
   Genes: WP_049518807.1

16. ATP:dUDP phosphotransferase, EC 2.7.4.6
   ATP + dUDP <=> ADP + dUTP  (cytosol)
   Genes: WP_049520826.1

17. dUTP nucleotidohydrolase, EC 3.6.1.19, 3.6.1.23
   H2O + dUTP => PPi + 2 H+ + dUMP  (cytosol)
   Genes: WP_000701976.1

18. ATP:dUMP phosphotransferase, EC 2.7.4.4, 2.7.4.9
   ATP + H+ + dUMP <=> ADP + dUDP  (cytosol)
   Genes: WP_095726109.1

19. 2'-Deoxyuridine 5'-monophosphate phosphohydrolase, EC 3.1.3.5
   H2O + dUMP => Phosphate + Deoxyuridine  (cytosol)
   Genes: WP_095726347.1

20. ATP:deoxyuridine 5'-phosphotransferase, EC 2.7.1.21
   Deoxyuridine + ATP => ADP + H+ + dUMP  (cytosol)
   Genes: WP_000068123.1

21. 5,10-Methylenetetrahydrofolate:dUMP C-methyltransferase, EC 2.1.1.45
   5-10-Methylenetetrahydrofolate + dUMP => dTMP + Dihydrofolate  (cytosol)
   Genes: WP_095725899.1

22. Thymidylate 5'-phosphohydrolase, EC 3.1.3.35, 3.1.3.5
   dTMP + H2O => Phosphate + Thymidine  (cytosol)
   Genes: WP_095726347.1

23. thymidine:phosphate deoxy-alpha-D-ribosyltransferase, EC 2.4.2.2, 2.4.2.4
   Thymidine + Phosphate <=> Thymine + deoxyribose-1-phosphate  (cytosol)
   Genes: WP_049479693.1

24. deoxyuridine:orthophosphate 2-deoxy-D-ribosyltransferase, EC 2.4.2.1, 2.4.2.23, 2.4.2.3
   Phosphate + Deoxyuridine <=> Uracil + deoxyribose-1-phosphate  (cytosol)
   Genes: WP_049479693.1 or WP_000022091.1 or WP_095726082.1

25. UMP:diphosphate phospho-alpha-D-ribosyltransferase, EC 2.4.2.9
   Uracil + PRPP => PPi + H+ + UMP  (cytosol)
   Genes: WP_000850018.1 and WP_095726483.1

26. Uridine:phosphate alpha-D-ribosyltransferase, EC 2.4.2.2, 2.4.2.3
   Phosphate + Uridine <=> Uracil + Ribose 1-phosphate  (cytosol)
   Genes: WP_049479693.1 or WP_095726210.1 or WP_000615023.1

27. Cytidine:orthophosphate alpha-D-ribosyltransferase, EC 2.4.2.2
   Phosphate + Cytidine <=> Cytosine + Ribose 1-phosphate  (cytosol)
   Genes: WP_049479693.1

28. ATP:thymidine 5'-phosphotransferase, EC 2.7.1.21
   ATP + Thymidine => ADP + H+ + dTMP  (cytosol)
   Genes: WP_000068123.1

29. ATP:dTMP phosphotransferase, EC 2.7.4.12, 2.7.4.13, 2.7.4.9
   ATP + H+ + dTMP <=> ADP + dTDP  (cytosol)
   Genes: WP_095726109.1

30. ATP:dTDP phosphotransferase, EC 2.7.4.6
   ATP + dTDP <=> ADP + TTP  (cytosol)
   Genes: WP_049520826.1

31. dTTP:cytidine 5'-phosphotransferase, EC 2.7.1.48
   TTP + Cytidine => CMP + H+ + dTDP  (cytosol)
   Genes: WP_049518807.1

32. dGTP:cytidine 5'-phosphotransferase, EC 2.7.1.48
   dGTP + Cytidine <=> CMP + H+ + dGDP  (cytosol)
   Genes: WP_049518807.1

33. UTP:uridine 5'-phosphotransferase, EC 2.7.1.48
   UTP + Uridine => UDP + H+ + UMP  (cytosol)
   Genes: WP_049518807.1

34. GTP:uridine 5'-phosphotransferase, EC 2.7.1.48
   GTP + Uridine => GDP + H+ + UMP  (cytosol)
   Genes: WP_049518807.1

35. ATP:uridine 5'-phosphotransferase, EC 2.7.1.48
   ATP + Uridine => ADP + H+ + UMP  (cytosol)
   Genes: WP_049518807.1

36. dATP:cytidine 5'-phosphotransferase, EC 2.7.1.48
   dATP + Cytidine <=> CMP + H+ + dADP  (cytosol)
   Genes: WP_049518807.1

37. NADPH:oxidized-thioredoxin oxidoreductase, EC 1.6.4.5, 1.8.1.9
   NADPH + H+ + trdox <=> NADP + trdrd  (cytosol)
   Genes: WP_095726146.1 or WP_084940537.1

38. 2'-Deoxyuridine 5'-triphosphate:oxydized-thioredoxin 2'-oxidoreductase, EC 1.17.4.2
   trdrd + CTP => trdox + H2O + dCTP  (cytosol)
   Genes: WP_193756710.1

39. 2'-Deoxyuridine 5'-triphosphate:oxydized-thioredoxin 2'-oxidoreductase, EC 1.17.4.2
   UTP + trdrd => H2O + dUTP + trdox  (cytosol)
   Genes: WP_193756710.1

40. 2'-Deoxyuridine 5'-diphosphate:oxidized-thioredoxin 2'-oxidoreductase, EC 1.17.4.1
   UDP + trdrd => H2O + dUDP + trdox  (cytosol)
   Genes: WP_000451372.1 and WP_095726318.1 and WP_095726055.1

41. ATP:CDP phosphotransferase, EC 2.7.4.6
   ATP + CDP <=> ADP + CTP  (cytosol)
   Genes: WP_049520826.1

42. ATP:2'-deoxy-5-hydroxymethylcytidine-5'-diphosphate phosphotransferase, EC 2.7.4.6
   2'-Deoxy-5-hydroxymethylcytidine-5'-diphosphate + ATP => 2'-Deoxy-5-hydroxymethylcytidine-5'-triphosphate + ADP  (cytosol)
   Genes: WP_049520826.1

43. 2'-Deoxycytidine 5'-monophosphate phosphohydrolase, EC 3.1.3.-, 3.1.3.5
   H2O + dCMP => Deoxycytidine + Phosphate  (cytosol)
   Genes: WP_095726347.1

44. Deoxycytidine aminohydrolase, EC 3.5.4.14, 3.5.4.5
   H2O + H+ + Deoxycytidine => NH3 + Deoxyuridine  (cytosol)
   Genes: WP_049477646.1

45. dCMP aminohydrolase, EC 3.5.4.12
   H2O + H+ + dCMP => dUMP + NH3  (cytosol)
   Genes: WP_000136990.1

46. (S)-Dihydroorotate amidohydrolase, EC 3.5.2.3
   S-Dihydroorotate + H2O <=> N-Carbamoyl-L-aspartate + H+  (cytosol)
   Genes: WP_044020770.1

47. Cytidine-5'-monophosphate phosphohydrolase, EC 3.1.3.5, 3.1.3.91
   H2O + CMP => Phosphate + Cytidine  (cytosol)
   Genes: WP_095726347.1

48. GTP:cytidine 5'-phosphotransferase, EC 2.7.1.-, 2.7.1.48
   GTP + Cytidine => GDP + CMP + H+  (cytosol)
   Genes: WP_049518807.1

49. ATP:cytidine 5'-phosphotransferase, EC 2.7.1.-, 2.7.1.213, 2.7.1.48
   ATP + Cytidine => ADP + CMP + H+  (cytosol)
   Genes: WP_049518807.1

50. UTP:cytidine 5'-phosphotransferase, EC 2.7.1.48
   UTP + Cytidine => UDP + CMP + H+  (cytosol)
   Genes: WP_049518807.1

51. Cytidine aminohydrolase, EC 3.5.4.5
   H2O + H+ + Cytidine => NH3 + Uridine  (cytosol)
   Genes: WP_049477646.1

52. hydrogen-carbonate:L-glutamine amido-ligase (ADP-forming, carbamate-phosphorylating), EC 6.3.5.5
   H2O + 2 ATP + L-Glutamine + H2CO3 => 2 ADP + Phosphate + L-Glutamate + 2 H+ + Carbamoylphosphate  (cytosol)
   Genes: WP_095726130.1 and WP_000166849.1

53. Carbamoyl-phosphate:L-aspartate carbamoyltransferase, EC 2.1.3.2
   L-Aspartate + Carbamoylphosphate => Phosphate + H+ + N-Carbamoyl-L-aspartate  (cytosol)
   Genes: WP_095726131.1

54. (S)-dihydroorotate:NAD+ oxidoreductase, EC 1.3.1.14, 1.3.3.2
   NAD + S-Dihydroorotate <=> NADH + H+ + Orotate  (cytosol)
   Genes: WP_095726096.1 or WP_193756707.1

55. Orotidine-5'-phosphate:diphosphate phospho-alpha-D-ribosyl-transferase, EC 2.4.2.10
   Orotate + PRPP => PPi + H+ + Orotidylic acid  (cytosol)
   Genes: WP_095726170.1

56. orotidine-5'-phosphate carboxy-lyase (UMP-forming), EC 4.1.1.23
   Orotidylic acid + H+ => CO2 + UMP  (cytosol)
   Genes: WP_095726171.1

57. ATP:UDP phosphotransferase, EC 2.7.4.6
   ATP + UDP <=> ADP + UTP  (cytosol)
   Genes: WP_049520826.1

58. UTP:L-glutamine amido-ligase (ADP-forming), EC 6.3.4.2
   H2O + ATP + L-Glutamine + UTP => ADP + Phosphate + L-Glutamate + CTP + 2 H+  (cytosol)
   Genes: WP_049520665.1

59. UTP:ammonia ligase(ADP-forming), EC 6.3.4.2
   ATP + NH3 + UTP => ADP + Phosphate + CTP + 2 H+  (cytosol)
   Genes: WP_049520665.1

Genes: WP_084881698.1, WP_049520826.1, WP_049518807.1, WP_095726347.1, WP_193756710.1, WP_095726171.1, WP_000136990.1, WP_095726170.1, WP_044020770.1, WP_049479693.1, WP_000068123.1, WP_000850018.1, WP_095726483.1, WP_049520665.1, WP_095726131.1, WP_095726130.1, WP_000166849.1, WP_095726210.1, WP_000615023.1, WP_095726096.1, WP_193756707.1, WP_095726109.1, WP_049477646.1, WP_000451372.1, WP_095726318.1, WP_095726055.1, WP_000002996.1, WP_000022091.1, WP_095726082.1, WP_000701976.1, WP_095726146.1, WP_084940537.1, WP_095725899.1

Subsystem: Pyrimidine metabolism